One subsystem of GCA_029023865.1 (dienerlab/2026_strain_course), a genome-scale metabolic model of an organism or community that the file does not name: 4 reactions and 1 gene.

1. L-Glutamine amidohydrolase, EC 3.5.1.38, 3.5.1.2
   H2O + L-Glutamine -> L-Glutamate + NH3  (cytosol)
   Genes: CP118969_1_1210
   KEGG R00256; MetaNetX MNXR100030

2. L-Asparagine amidohydrolase, EC 3.5.1.38, 3.5.1.2
   H2O + L-Asparagine -> NH3 + L-Aspartate  (cytosol)
   Genes: CP118969_1_1210
   KEGG R00485; MetaNetX MNXR96056

3. L-Aspartate ammonia-lyase, EC 3.5.1.38, 3.5.1.2
   L-Aspartate -> NH3 + Fumarate  (cytosol)
   Genes: CP118969_1_1210
   KEGG R00490; MetaNetX MNXR96099

4. D-Glutamine amidohydrolase, EC 3.5.1.38, 3.5.1.2
   H2O + D-Glutamine -> NH3 + D-Glutamate  (cytosol)
   Genes: CP118969_1_1210
   KEGG R01579; MetaNetX MNXR107063

Subsystem: L-asparagine degradation I